De Novo Triacylglycerol Biosynthesis TG(i-24:0/i-13:0/i-13:0) (SMP0108131, PW109172)

Organism: Rattus norvegicus
Category: Metabolic

Summary:
A triglyceride (TG, triacylglycerol, TAG, or triacylglyceride) is an ester derived from glycerol and three fatty acids. Triglycerides are the main constituents of body fat in humans and other animals, as well as vegetable fat. They are also present in the blood to enable the bidirectional transference of adipose fat and blood glucose from the liver, and are a major component of human skin oils (Wikipedia). De novo biosynthesis of triglycerides is also known as the phosphatidic acid pathway, and it is mainly associated with the liver and adipose tissue. All membrane-localized enzymes are coloured dark green in the image. First, dihydroxyacetone phosphate (or glycerone phosphate) from glycolysis is used by the cytosolic enzyme glycerol-3-phosphate dehydrogenase [NAD(+)] to synthesize sn-glycerol 3-phosphate. Second, the mitochondrial outer membrane enzyme glycerol-3-phosphate acyltransferase esterifies an acyl-group to the sn-1 position of sn-glycerol 3-phosphate to form 1-acyl-sn-glycerol 3-phosphate (lysophosphatidic acid or LPA). The next three steps are localized to the endoplasmic reticulum membrane. The enzyme 1-acyl-sn-glycerol-3-phosphate acyltransferase converts LPA into phosphatidic acid (1,2-diacyl-sn-glycerol 3-phosphate) by esterifying an acyl-group to the sn-2 position of the glycerol backbone. Next, magnesium-dependent phosphatidate phosphatase catalyzes the conversion of phosphatidic acid into diacylglycerol. Last, the enzyme diacylglycerol O-acyltransferase synthesizes triacylglycerol from diacylglycerol and a fatty acyl-CoA.

Proteins:
Glycerol-3-phosphate dehydrogenase [NAD(+)] (Gpd1l, D3ZAP9); Glycerol-3-phosphate acyltransferase 2, mitochondrial (Gpat2, D3ZI76); 1-acylglycerol-3-phosphate O-acyltransferase 1; Lipin 2; Diacylglycerol O-acyltransferase 1 (Dgat1, Q9ERM3)

Metabolites:
Coenzyme A; DG(i-24:0/i-13:0/0:0); Dihydroxyacetone phosphate; Glycerol 3-phosphate; Hydrogen Ion; Isotetracosanoyl-CoA; Isotridecanoyl-CoA; LPA(i-24:0/0:0); NAD; NADH; PA(i-24:0/i-13:0); Phosphate; TG(i-24:0/i-13:0/i-13:0); Water

Steps:
1. NADH + Dihydroxyacetone phosphate + Hydrogen Ion => NAD + Glycerol 3-phosphate; catalysed by Glycerol-3-phosphate dehydrogenase [NAD(+)], cytoplasmic (Gpd1l)
2. Isotetracosanoyl-CoA + Glycerol 3-phosphate => Coenzyme A + LPA(i-24:0/0:0); catalysed by Glycerol-3-phosphate acyltransferase 2, mitochondrial (Gpat2)
3. Transport: LPA(i-24:0/0:0) [Mitochondrial Outer Membrane] => LPA(i-24:0/0:0) [Endoplasmic Reticulum Membrane]
4. LPA(i-24:0/0:0) + Isotridecanoyl-CoA => Coenzyme A + PA(i-24:0/i-13:0); catalysed by 1-acylglycerol-3-phosphate O-acyltransferase 1
5. Water + PA(i-24:0/i-13:0) => Phosphate + DG(i-24:0/i-13:0/0:0); catalysed by Lipin 2
6. Isotridecanoyl-CoA + DG(i-24:0/i-13:0/0:0) => Coenzyme A + TG(i-24:0/i-13:0/i-13:0); catalysed by Diacylglycerol O-acyltransferase (Dgat1)

Linked pathways:
Glycolysis via Dihydroxyacetone phosphate